Path2Models BMID000000140777: Tropane, piperidine and pyridine alkaloid biosynthesis
Organism: Mycobacterium bovis (strain ATCC BAA-935 / AF2122/97)
3 reactions and 3 genes.
The model assigns no subsystems; reactions are grouped by the KEGG pathway of their KEGG reaction, so a group may be only a fragment of its pathway. Arrows are two-way because the pipeline did not curate directions.

reaction | equation | compartment | EC | gene rule | PMID
MNXR32168_i: L-Phenylalanine:2-oxoglutarate aminotransferase | 2-oxoglutarate + L-phenylalanine ⇌ keto-phenylpyruvate + L-glutamate | intracellular | 2.6.1.1, 2.6.1.24, 2.6.1.42, 2.6.1.5, 2.6.1.57, 2.6.1.58, 2.6.1.60, 2.6.1.7, 2.6.1.9 | Mb1626 or Mb3800 | -
MNXR8072_i: L-phenylalanine:pyruvate aminotransferase | pyruvate + L-phenylalanine ⇌ keto-phenylpyruvate + L-alanine zwitterion | intracellular | 2.6.1.58 | Mb1626 or Mb3800 | -
MNXR7284_i: L-Lysine:NAD+ 6-oxidoreductase (deaminating) | H2O + L-lysinium(1+) + NAD(+) ⇌ H(+) + NADH(2-) + NH4(+) + allysine zwitterion | intracellular | 1.4.1.18 | Mb3318c | -